One subsystem of Methanobrevibacter_smithii_ATCC_35061_SEED_model (Waschina/gapseqEval), a genome-scale metabolic model of Methanobrevibacter smithii ATCC 35061: 12 reactions and 31 genes.
The model file names no subsystems; reactions are grouped by the subsystem or pathway that their identifiers have in BiGG, VMH, KEGG or MetaCyc, so a group may be only a fragment of its pathway.

reaction | equation | compartment | EC | gene rule | PMID
(2R)-O-phospho-3-sulfolactate sulfo-lyase | Phosphoenolpyruvate + Sulfite → (2R)-Phosphosulfolactate | cytosol_0 | 4.4.1.19 | fig|420247.28.peg.89 | -
D arabino hex 3 ulose 6 phosphate isomerase | D-arabino-6-Phospho-hex-3-ulose ⇌ D-fructose-6-phosphate | cytosol_0 | 5.3.1.27 | fig|420247.28.peg.1385 | -
D fructose 1 6 bisphosphate D glyceraldehyde 3 phosphate lyase glycerone phosphate forming | Glyceraldehyde3-phosphate + Glycerone-phosphate → D-fructose-1,6-bisphosphate | cytosol_0 | 4.1.2.13 | unknown gene | -
D-Xylulose-5-phosphate:formaldehyde glycolaldehydetransferase | Glycerone + Glyceraldehyde3-phosphate → Formaldehyde + D-Xylulose5-phosphate | cytosol_0 | 2.2.1.3 | unknown gene | -
5,10-Methylenetetrahydromethanopterin:coenzyme-F420 oxidoreductase | Reduced coenzyme F420 + 5,10-Methylenetetrahydromethanopterin ⇌ Coenzyme F420 + 5-Methyl-H4MPT | cytosol_0 | 1.5.98.2, 1.5.99.11 | fig|420247.28.peg.540 | -
Hydrogen Coenzyme F420 oxidoreductase | Coenzyme F420 + H2 ⇌ Reduced coenzyme F420 | cytosol_0 | 1.12.98.1 | fig|420247.28.peg.1120 or fig|420247.28.peg.1121 or fig|420247.28.peg.1123 | -
5,10-Methylenetetrahydromethanopterin:coenzyme-F420 oxidoreductase | H+ + Coenzyme F420 + 5,10-Methylenetetrahydromethanopterin ⇌ Reduced coenzyme F420 + 5,10-Methenyltetrahydromethanopterin | cytosol_0 | 1.12.98.2, 1.5.98.1, 1.5.99.9 | fig|420247.28.peg.1203 | -
5,10-Methenyltetrahydromethanopterin 10-hydrolase (decyclizing) | H2O + 5,10-Methenyltetrahydromethanopterin ⇌ H+ + 5-Formyl-H4MPT | cytosol_0 | 3.5.4.27 | fig|420247.28.peg.1712 | -
Formylmethanofuran 5 6 7 8 tetrahydromethanopterin 5 formyltransferase | Methanofuran + 5-Formyl-H4MPT → H+ + Formylmethanofuran + H4MPT | cytosol_0 | 2.3.1.101 | fig|420247.28.peg.1091 or fig|420247.28.peg.311 | -
5 Methyl 5 6 7 8 tetrahydromethanopterin 2 mercaptoethanesulfonate 2 methyltransferas | CoM + 5-Methyl-H4MPT ⇌ H4MPT + Methyl CoM | cytosol_0 | 2.1.1.86 | fig|420247.28.peg.1006 or fig|420247.28.peg.1007 or fig|420247.28.peg.1012 or fig|420247.28.peg.1008 or fig|420247.28.peg.1009 or (fig|420247.28.peg.1005 or fig|420247.28.peg.624) or fig|420247.28.peg.1011 or fig|420247.28.peg.1010 | -
2 Methylthioethanesulfonate N 7 thioheptanoyl 3 O phosphothreonine S 2 sulfoethylthiotransferase | Methyl CoM + HTP ⇌ H+ + Methane + CoM-S-S-CoB | cytosol_0 | 2.8.4.1 | (fig|420247.28.peg.1014 or fig|420247.28.peg.900) or (fig|420247.28.peg.1013 or fig|420247.28.peg.899) or (fig|420247.28.peg.902 or fig|420247.28.peg.1017) | -
Coenzyme B:coenzyme M:methanophenazine oxidoreductase | H+ + CoM-S-S-CoB + Dihydromethanophenazine → CoM + HTP + Methanophenazine | cytosol_0 | 1.8.98.1 | (fig|420247.28.peg.86 or fig|420247.28.peg.792) or (fig|420247.28.peg.793 or fig|420247.28.peg.87) or (fig|420247.28.peg.85 or fig|420247.28.peg.1331) | -

Subsystem: Methane metabolism